One subsystem of Path2Models BMID000000141211, a genome-scale metabolic model of Staphylococcus lugdunensis (strain HKU09-01): 2 reactions and 1 gene.
The model assigns no subsystems; reactions are grouped by the KEGG pathway of their KEGG reaction, so a group may be only a fragment of its pathway. Arrows are two-way because the pipeline did not curate directions.

1. R06884, EC 1.14.13.-
   H2O + 2,2-bis(4-hydroxyphenyl)-1-propanol + NAD(+) <-> H(+) + NADH(2-) + bisphenol A + dioxygen  (intracellular)
   Genes: SLGD_00348

2. R06890, EC 1.14.13.-
   H2O + NADP(+) + 4-(1-hydroxyethyl)phenol <-> H(+) + dioxygen + NADPH + 4-ethylphenol  (intracellular)
   Genes: SLGD_00348

Subsystem: Bisphenol degradation